S1SBMLmodel (MolecularBioinformatics/NAD-GSMM): Purine Nucleotide Cycle
Organism: Homo sapiens
3 reactions and 4 genes.

- AMP + H + H2O -> IMP + Ammonia in the unknownCompartment1. AMPD1 AMP + H2O --> IMP + Ammonia (EC 3.5.4.6), encoded by AMPD1.
- L-Aspartate + GTP + IMP -> N6-(1,2-Dicarboxyethyl)-AMP + GDP + 2 H + Orthophosphate in the unknownCompartment1. ADSS GTP + IMP + L-Aspartate --> GDP + Orthophosphate + N6-(1,2-Dicarboxyethyl)-AMP (EC 6.3.4.4), encoded by ADSS2 or ADSS1.
- N6-(1,2-Dicarboxyethyl)-AMP -> AMP + Fumarate in the unknownCompartment1. ADSL1 N6-(1,2-Dicarboxyethyl)-AMP --> Fumarate + AMP (EC 4.3.2.2), encoded by ADSL.